A KEGG organism pathway
Organism: Dechloromonas sp. HYN0024 (Prokaryotes > Bacteria > Betaproteobacteria > Dechloromonas) (part 1 of 2)
The steps and any description are KEGG's general ones. This genome's genes are matched to them by orthology.

## Reaction sequence 1
Step 1: Catechol <=> 2-Hydroxymuconate semialdehyde. Catechol + Oxygen <=> 2-Hydroxymuconate semialdehyde (R00816, EC 1.13.11.2). Catalysed by catechol 2,3-dioxygenase: HYN24_14160, HYN24_14235.
Step 2: 2-Hydroxymuconate semialdehyde <=> 2-Hydroxymuconate. 2-Hydroxymuconate semialdehyde + NAD+ + H2O <=> 2-Hydroxymuconate + NADH + H+ (R02762, EC 1.2.1.85). Catalysed by aminomuconate-semialdehyde/2-hydroxymuconate-6-semialdehyde dehydrogenase: HYN24_14135, HYN24_14225.
Step 3: 2-Hydroxymuconate <=> gamma-Oxalocrotonate (R03966, EC 5.3.2.6). Catalysed by 4-oxalocrotonate tautomerase: HYN24_01820, HYN24_08050, HYN24_14120, HYN24_14190.
Step 4: gamma-Oxalocrotonate <=> 2-Hydroxy-2,4-pentadienoate. gamma-Oxalocrotonate <=> 2-Hydroxy-2,4-pentadienoate + CO2 (R02602, EC 4.1.1.77). Catalysed by 2-oxo-3-hexenedioate decarboxylase: dmpH (HYN24_14125), dmpH (HYN24_14195).
- Alternative to steps 2-4: 2-Hydroxymuconate semialdehyde <=> 2-Hydroxy-2,4-pentadienoate. 2-Hydroxy-2,4-pentadienoate + Formate <=> 2-Hydroxymuconate semialdehyde + H2O (R02604, EC 3.7.1.9). Catalysed by 2-hydroxymuconate-semialdehyde hydrolase: HYN24_14220.
Step 5: 2-Hydroxy-2,4-pentadienoate <=> 4-Hydroxy-2-oxopentanoate. 2-Hydroxy-2,4-pentadienoate + H2O <=> 4-Hydroxy-2-oxopentanoate (R02601, EC 4.2.1.80). Catalysed by 2-oxopent-4-enoate/cis-2-oxohex-4-enoate hydratase: dmpE (HYN24_14130), dmpE (HYN24_14215).
Step 6: 4-Hydroxy-2-oxopentanoate <=> Pyruvate + Acetaldehyde. Acetaldehyde + Pyruvate <=> 4-Hydroxy-2-oxopentanoate (R00750, EC 4.1.3.39). Catalysed by 4-hydroxy-2-oxovalerate/4-hydroxy-2-oxohexanoate aldolase: dmpG (HYN24_14110), dmpG (HYN24_14200).
Step 7: Acetaldehyde <=> Acetyl-CoA. Acetaldehyde + CoA + NAD+ <=> Acetyl-CoA + NADH + H+ (R00228, EC 1.2.1.10). Catalysed by acetaldehyde/propanal dehydrogenase: HYN24_14115, HYN24_14205.
Step 8: New starting compound: 4-Methylcatechol <=> 2-Hydroxy-5-methyl-cis,cis-muconic semialdehyde. 4-Methylcatechol + Oxygen <=> 2-Hydroxy-5-methyl-cis,cis-muconic semialdehyde (R05295, EC 1.13.11.2). Catalysed by catechol 2,3-dioxygenase: HYN24_14160, HYN24_14235.
Step 9: 2-Hydroxy-5-methyl-cis,cis-muconic semialdehyde <=> 2-Hydroxy-5-methyl-cis,cis-muconate. 2-Hydroxy-5-methyl-cis,cis-muconic semialdehyde + NAD+ + H2O <=> 2-Hydroxy-5-methyl-cis,cis-muconate + NADH + H+ (R05353, EC 1.2.1.85). Catalysed by aminomuconate-semialdehyde/2-hydroxymuconate-6-semialdehyde dehydrogenase: HYN24_14135, HYN24_14225.
Step 10: 2-Hydroxy-5-methyl-cis,cis-muconate <=> 2-Oxo-5-methyl-cis-muconate (R05389, EC 5.3.2.6). Catalysed by 4-oxalocrotonate tautomerase: HYN24_01820, HYN24_08050, HYN24_14120, HYN24_14190.
Step 11: 2-Oxo-5-methyl-cis-muconate <=> 2-Hydroxy-cis-hex-2,4-dienoate. 2-Oxo-5-methyl-cis-muconate <=> 2-Hydroxy-cis-hex-2,4-dienoate + CO2 (R05374, EC 4.1.1.77). Catalysed by 2-oxo-3-hexenedioate decarboxylase: dmpH.
- Alternative to steps 9-11: 2-Hydroxy-5-methyl-cis,cis-muconic semialdehyde <=> 2-Hydroxy-cis-hex-2,4-dienoate. 2-Hydroxy-5-methyl-cis,cis-muconic semialdehyde + H2O <=> Formate + 2-Hydroxy-cis-hex-2,4-dienoate (R05865, EC 3.7.1.9). Catalysed by 2-hydroxymuconate-semialdehyde hydrolase: HYN24_14220.
Step 12: 2-Hydroxy-cis-hex-2,4-dienoate <=> 4-Hydroxy-2-oxohexanoic acid. 2-Hydroxy-cis-hex-2,4-dienoate + H2O <=> 4-Hydroxy-2-oxohexanoic acid (R05864, EC 4.2.1.132). Catalysed by 2-oxopent-4-enoate/cis-2-oxohex-4-enoate hydratase: dmpE.
Step 13: 4-Hydroxy-2-oxohexanoic acid <=> Pyruvate + Propanal. Propanal + Pyruvate <=> 4-Hydroxy-2-oxohexanoic acid (R05298, EC 4.1.3.43). Catalysed by 4-hydroxy-2-oxovalerate/4-hydroxy-2-oxohexanoate aldolase: dmpG.
Step 14: Propanal <=> Propanoyl-CoA. Propanal + NAD+ + CoA <=> Propanoyl-CoA + NADH + H+ (R09097, EC 1.2.1.87). Catalysed by acetaldehyde/propanal dehydrogenase: HYN24_14115, HYN24_14205.

## Reaction sequence 2
Step 1: Nitrate <=> Nitrite. Nitrite + Acceptor + H2O <=> Nitrate + Reduced acceptor (R00798, EC 1.7.99.-). Catalysed by assimilatory nitrate reductase catalytic subunit: HYN24_03735; nitrate reductase (cytochrome): napA (HYN24_12940); nitrate reductase (cytochrome), electron transfer subunit: HYN24_12935.
- Alternative to step 1: Nitrate => Nitrite. 2 Ferrocytochrome + Nitrate <=> 2 Ferricytochrome + Nitrite + H2O (R03071, EC 1.9.6.1). Catalysed by nitrate reductase (cytochrome): napA.
Step 2: Nitrite <=> Nitric oxide. Nitric oxide + H2O + Ferricytochrome c <=> Nitrite + Ferrocytochrome c + H+ (R00783, EC 1.7.2.1). Catalysed by nitrite reductase (NO-forming) / hydroxylamine reductase: HYN24_11670. Alternatively: Nitric oxide + H2O + Oxidized azurin <=> Nitrite + Reduced azurin + H+ (R00785, EC 1.7.2.1). Catalysed by nitrite reductase (NO-forming) / hydroxylamine reductase: HYN24_11670.
Step 3: Nitric oxide <=> Nitrous oxide. 2 Nitric oxide + 2 Ferrocytochrome c + 2 H+ <=> Nitrous oxide + 2 Ferricytochrome c + H2O (R00294, EC 1.7.2.5). Catalysed by nitric oxide reductase subunit C: HYN24_04095; nitric oxide reductase subunit B: HYN24_04090.
Step 4: Nitrous oxide <=> Nitrogen. Nitrogen + 2 Ferricytochrome c + H2O <=> Nitrous oxide + 2 Ferrocytochrome c + 2 H+ (R02804, EC 1.7.2.4). Catalysed by nitrous-oxide reductase: nosZ (HYN24_05995).

## Reaction sequence 3
Step 1: Nitrate <=> Nitrite. Reaction R00798 (HYN24_03735, napA, HYN24_12935), as in step 1 of reaction sequence 2.
Step 2: Nitrite <=> Ammonia. Ammonia + 3 NAD+ + 2 H2O <=> Nitrite + 3 NADH + 3 H+ (R00787, EC 1.7.1.4). Catalysed by nitrite reductase [NAD(P)H] small subunit: nirD (HYN24_03750), nirD (HYN24_05190); nitrite reductase [NAD(P)H] large subunit: HYN24_03745, HYN24_05195. Alternatively: Ammonia + 3 NADP+ + 2 H2O <=> Nitrite + 3 NADPH + 3 H+ (R00789, EC 1.7.1.4). Catalysed by nitrite reductase [NAD(P)H] small subunit: nirD; nitrite reductase [NAD(P)H] large subunit: HYN24_03745, HYN24_05195.

## Reaction sequence 4
Step 1: Benzene <=> Phenol. Benzene + Oxygen + NADH + H+ <=> Phenol + NAD+ + H2O (R10042, EC 1.14.13.244). Catalysed by phenol/toluene 2-monooxygenase (NADH) P3/A3: HYN24_14145, HYN24_14260; phenol/toluene 2-monooxygenase (NADH) P1/A1: HYN24_14155, HYN24_14270; phenol/toluene 2-monooxygenase (NADH) P2/A2: HYN24_14150, HYN24_14265; phenol/toluene 2-monooxygenase (NADH) P4/A4: HYN24_14140, HYN24_14255; phenol/toluene 2-monooxygenase (NADH) P5/A5: HYN24_14250; phenol/toluene 2-monooxygenase (NADH) P0/A0: HYN24_14275.
Step 2: Phenol <=> Catechol. Phenol + Oxygen + NADH + H+ <=> Catechol + NAD+ + H2O (R10043, EC 1.14.13.244). Catalysed by phenol/toluene 2-monooxygenase (NADH) P3/A3: HYN24_14145, HYN24_14260; phenol/toluene 2-monooxygenase (NADH) P1/A1: HYN24_14155, HYN24_14270; phenol/toluene 2-monooxygenase (NADH) P2/A2: HYN24_14150, HYN24_14265; phenol/toluene 2-monooxygenase (NADH) P4/A4: HYN24_14140, HYN24_14255; phenol/toluene 2-monooxygenase (NADH) P5/A5: HYN24_14250; phenol/toluene 2-monooxygenase (NADH) P0/A0: HYN24_14275.

## Reaction sequence 5
Step 1: Acetyl-CoA <=> Acetyl phosphate. Acetyl-CoA + Orthophosphate <=> CoA + Acetyl phosphate (R00230, EC 2.3.1.8). Catalysed by phosphate acetyltransferase: HYN24_11100.
Step 2: Acetyl phosphate <=> Acetate. ATP + Acetate <=> ADP + Acetyl phosphate (R00315, EC 2.7.2.1). Catalysed by acetate kinase: HYN24_09945, HYN24_11105.

## Reaction sequence 6
Step 1: Phosphoenolpyruvate + CO2 <=> Oxaloacetate. Orthophosphate + Oxaloacetate <=> H2O + Phosphoenolpyruvate + CO2 (R00345, EC 4.1.1.31). Catalysed by phosphoenolpyruvate carboxylase: HYN24_08310.
Step 2: Oxaloacetate <=> (S)-Malate. (S)-Malate + NAD+ <=> Oxaloacetate + NADH + H+ (R00342, EC 1.1.1.37). Catalysed by malate dehydrogenase: HYN24_09630.

## Reaction sequence 7 (genes listed for only part of it)
Step 1: Acetyl-CoA <=> Pyruvate. 2 Reduced ferredoxin + Acetyl-CoA + CO2 + 2 H+ <=> 2 Oxidized ferredoxin + Pyruvate + CoA (R01196, EC 1.2.7.1). Catalysed by pyruvate-ferredoxin/flavodoxin oxidoreductase: nifJ (HYN24_06180). Alternatively: Pyruvate + CoA + Oxidized flavodoxin <=> Acetyl-CoA + CO2 + Reduced flavodoxin (R10866, EC 1.2.8.1). Catalysed by pyruvate-ferredoxin/flavodoxin oxidoreductase: nifJ.
Step 2: Pyruvate <=> Phosphoenolpyruvate. ATP + Pyruvate + H2O <=> AMP + Phosphoenolpyruvate + Orthophosphate (R00199, EC 2.7.9.2). Catalysed by pyruvate, water dikinase: HYN24_08265.
Step 3: Phosphoenolpyruvate <=> Oxaloacetate. Reaction R00345 (HYN24_08310), as in step 1 of reaction sequence 6.
Step 4: Oxaloacetate <=> (S)-Malate. Reaction R00342 (HYN24_09630), as in step 2 of reaction sequence 6.
Step 5: (S)-Malate <=> Fumarate. (S)-Malate <=> Fumarate + H2O (R01082, EC 4.2.1.2). Catalysed by fumarate hydratase, class I: HYN24_09280; fumarate hydratase, class II: fumC (HYN24_10035).
Step 6: Fumarate <=> Succinate. Quinone + Succinate <=> Hydroquinone + Fumarate (R02164, EC 1.3.5.1). Catalysed by succinate dehydrogenase flavoprotein subunit: sdhA (HYN24_09610); succinate dehydrogenase iron-sulfur subunit: HYN24_09605; succinate dehydrogenase cytochrome b subunit: sdhC (HYN24_09620); succinate dehydrogenase membrane anchor subunit: sdhD (HYN24_09615).
Step 7: Succinate <=> Succinyl-CoA. ATP + Succinate + CoA <=> ADP + Orthophosphate + Succinyl-CoA (R00405, EC 6.2.1.5). Catalysed by succinyl-CoA synthetase alpha subunit: HYN24_12245; succinyl-CoA synthetase beta subunit: HYN24_12250.
Step 8: Succinyl-CoA <=> 2-Oxoglutarate. Reaction R01197. No gene is listed for this step.
Step 9: 2-Oxoglutarate <=> Isocitrate. Isocitrate + NADP+ <=> 2-Oxoglutarate + CO2 + NADPH + H+ (R00267, EC 1.1.1.42). Catalysed by isocitrate dehydrogenase: HYN24_04420.
Step 10: Isocitrate <=> cis-Aconitate. Isocitrate <=> cis-Aconitate + H2O (R01900, EC 4.2.1.3). Catalysed by aconitate hydratase 2 / 2-methylisocitrate dehydratase: HYN24_09745.
Step 11: cis-Aconitate <=> Citrate. Citrate <=> cis-Aconitate + H2O (R01325, EC 4.2.1.3). Catalysed by aconitate hydratase 2 / 2-methylisocitrate dehydratase: HYN24_09745.
Step 12: Citrate <=> (3S)-Citryl-CoA. Reaction R01322. No gene is listed for this step.
Step 13: (3S)-Citryl-CoA <=> Oxaloacetate + Acetyl-CoA. Reaction R00354. No gene is listed for this step.

## Reaction sequence 8 (genes listed for only part of it)
Step 1: CO2 + D-Ribulose 1,5-bisphosphate <=> 3-Phospho-D-glycerate. Reaction R00024. No gene is listed for this step.
Step 2: 3-Phospho-D-glycerate <=> 3-Phospho-D-glyceroyl phosphate. ATP + 3-Phospho-D-glycerate <=> ADP + 3-Phospho-D-glyceroyl phosphate (R01512, EC 2.7.2.3). Catalysed by phosphoglycerate kinase: HYN24_13320.
Step 3: 3-Phospho-D-glyceroyl phosphate <=> D-Glyceraldehyde 3-phosphate. D-Glyceraldehyde 3-phosphate + Orthophosphate + NAD+ <=> 3-Phospho-D-glyceroyl phosphate + NADH + H+ (R01061, EC 1.2.1.12). Catalysed by glyceraldehyde 3-phosphate dehydrogenase (phosphorylating): gap (HYN24_13305).
Step 4: D-Glyceraldehyde 3-phosphate <=> Glycerone phosphate (R01015, EC 5.3.1.1). Catalysed by triosephosphate isomerase (TIM): HYN24_11205.
Step 5: D-Glyceraldehyde 3-phosphate + Glycerone phosphate <=> D-Fructose 1,6-bisphosphate. D-Fructose 1,6-bisphosphate <=> Glycerone phosphate + D-Glyceraldehyde 3-phosphate (R01068, EC 4.1.2.13). Catalysed by fructose-bisphosphate aldolase, class II: HYN24_13330.
Step 6: D-Fructose 1,6-bisphosphate <=> D-Fructose 6-phosphate. D-Fructose 1,6-bisphosphate + H2O <=> D-Fructose 6-phosphate + Orthophosphate (R00762, EC 3.1.3.11). Catalysed by fructose-1,6-bisphosphatase I: HYN24_13290.
Step 7: D-Fructose 6-phosphate + D-Glyceraldehyde 3-phosphate <=> D-Erythrose 4-phosphate + D-Xylulose 5-phosphate (R01067, EC 2.2.1.1). Catalysed by transketolase: tkt (HYN24_13300).
Step 8: D-Erythrose 4-phosphate + Glycerone phosphate <=> Sedoheptulose 1,7-bisphosphate. Sedoheptulose 1,7-bisphosphate <=> Glycerone phosphate + D-Erythrose 4-phosphate (R01829, EC 4.1.2.13). Catalysed by fructose-bisphosphate aldolase, class II: HYN24_13330.
Step 9: From the product of step 7: D-Erythrose 4-phosphate + D-Fructose 6-phosphate <=> Sedoheptulose 7-phosphate + D-Glyceraldehyde 3-phosphate. Reaction R08575. No gene is listed for this step.
Step 10: From the product of step 8: Sedoheptulose 1,7-bisphosphate <=> Sedoheptulose 7-phosphate. Reaction R01845. No gene is listed for this step.
Step 11: Sedoheptulose 7-phosphate + D-Glyceraldehyde 3-phosphate <=> D-Ribose 5-phosphate + D-Xylulose 5-phosphate (R01641, EC 2.2.1.1). Catalysed by transketolase: tkt.
Step 12: D-Ribose 5-phosphate <=> D-Ribulose 5-phosphate (R01056, EC 5.3.1.6). Catalysed by ribose 5-phosphate isomerase A: rpiA (HYN24_13220).
Step 13: From the product of step 11: D-Xylulose 5-phosphate <=> D-Ribulose 5-phosphate. D-Ribulose 5-phosphate <=> D-Xylulose 5-phosphate (R01529, EC 5.1.3.1). Catalysed by ribulose-phosphate 3-epimerase: HYN24_12765.
Step 14: D-Ribulose 5-phosphate <=> D-Ribulose 1,5-bisphosphate. Reaction R01523. No gene is listed for this step.

## Reaction sequence 9 (genes listed for only part of it)
Step 1: Glycine <=> L-Serine. 5,10-Methylenetetrahydrofolate + Glycine + H2O <=> Tetrahydrofolate + L-Serine (R00945, EC 2.1.2.1). Catalysed by glycine hydroxymethyltransferase: HYN24_02590.
Step 2: L-Serine <=> Hydroxypyruvate. Reaction R00588. No gene is listed for this step.
Step 3: Hydroxypyruvate <=> D-Glycerate. D-Glycerate + NAD+ <=> Hydroxypyruvate + NADH + H+ (R01388, EC 1.1.1.29). Catalysed by glycerate dehydrogenase: HYN24_03165.
Step 4: D-Glycerate <=> 2-Phospho-D-glycerate. D-Glycerate + ATP <=> 2-Phospho-D-glycerate + ADP (R08572, EC 2.7.1.165). Catalysed by glycerate 2-kinase: HYN24_11990.
Step 5: 2-Phospho-D-glycerate <=> Phosphoenolpyruvate. 2-Phospho-D-glycerate <=> Phosphoenolpyruvate + H2O (R00658, EC 4.2.1.11). Catalysed by enolase 1/2/3: HYN24_06595.
Step 6: Phosphoenolpyruvate <=> Oxaloacetate. Reaction R00345 (HYN24_08310), as in step 1 of reaction sequence 6.
Step 7: Oxaloacetate <=> (S)-Malate. Reaction R00342 (HYN24_09630), as in step 2 of reaction sequence 6.
Step 8: (S)-Malate <=> L-Malyl-CoA. Reaction R01256. No gene is listed for this step.
Step 9: L-Malyl-CoA <=> Glyoxylate. Reaction R00473. No gene is listed for this step.
Step 10: Glyoxylate <=> Glycine. Reaction R00588. No gene is listed for this step.

## Reaction sequence 10 (genes listed for only part of it)
Step 1: beta-D-Glucose 6-phosphate <=> D-Glucono-1,5-lactone 6-phosphate. Reaction R02736 or R10907. No gene is listed for this step.
Step 2: D-Glucono-1,5-lactone 6-phosphate <=> 6-Phospho-D-gluconate. Reaction R02035. No gene is listed for this step.
Step 3: 6-Phospho-D-gluconate <=> D-Ribulose 5-phosphate. Reaction R01528 or R10221. No gene is listed for this step.
Step 4: D-Ribulose 5-phosphate <=> D-Xylulose 5-phosphate. Reaction R01529 (HYN24_12765), as in step 13 of reaction sequence 8.
Step 5: From the product of step 3: D-Ribulose 5-phosphate <=> D-Ribose 5-phosphate. Reaction R01056 (rpiA), as in step 12 of reaction sequence 8.
Step 6: D-Ribose 5-phosphate + D-Xylulose 5-phosphate <=> Sedoheptulose 7-phosphate + D-Glyceraldehyde 3-phosphate. Reaction R01641 (tkt), as in step 11 of reaction sequence 8.
Step 7: Sedoheptulose 7-phosphate + D-Glyceraldehyde 3-phosphate <=> D-Erythrose 4-phosphate + D-Fructose 6-phosphate. Reaction R08575. No gene is listed for this step.
Step 8: D-Erythrose 4-phosphate + D-Xylulose 5-phosphate <=> D-Fructose 6-phosphate + D-Glyceraldehyde 3-phosphate. Reaction R01067 (tkt), as in step 7 of reaction sequence 8.
Step 9: D-Fructose 6-phosphate <=> alpha-D-Glucose 6-phosphate. alpha-D-Glucose 6-phosphate <=> D-Fructose 6-phosphate (R13199, EC 5.3.1.9). Catalysed by glucose-6-phosphate isomerase: HYN24_02525.
Step 10: alpha-D-Glucose 6-phosphate <=> beta-D-Glucose 6-phosphate (R02739, EC 5.1.3.15, 5.3.1.9). Catalysed by glucose-6-phosphate 1-epimerase: HYN24_06265; glucose-6-phosphate isomerase: HYN24_02525.

## Reaction sequence 11 (genes listed for only part of it)
Step 1: S,S-Dimethyl-beta-propiothetin <=> 3-(Methylthio)propanoate. Reaction R10333. No gene is listed for this step.
Step 2: 3-(Methylthio)propanoate <=> 3-(Methylthio)propanoyl-CoA. ATP + 3-(Methylthio)propanoate + CoA <=> AMP + Diphosphate + 3-(Methylthio)propanoyl-CoA (R10820, EC 6.2.1.44). Catalysed by 3-(methylthio)propionyl---CoA ligase: HYN24_01140.
Step 3: 3-(Methylthio)propanoyl-CoA <=> 3-(Methylthio)acryloyl-CoA. 3-(Methylthio)propanoyl-CoA + Acceptor <=> 3-(Methylthio)acryloyl-CoA + Reduced acceptor (R11130, EC 1.3.99.41). Catalysed by 3-(methylsulfanyl)propanoyl-CoA dehydrogenase: HYN24_01155, HYN24_05830, HYN24_10380.
Step 4: 3-(Methylthio)acryloyl-CoA <=> Methanethiol + Acetaldehyde. Reaction R10936. No gene is listed for this step.

## Further reactions
- Acetyl-CoA <=> Malonyl-CoA. ATP + Acetyl-CoA + HCO3- <=> ADP + Orthophosphate + Malonyl-CoA (R00742, EC 6.4.1.2). Catalysed by acetyl-CoA carboxylase, biotin carboxylase subunit: accC (HYN24_14735); acetyl-CoA carboxylase carboxyl transferase subunit alpha: HYN24_03860; acetyl-CoA carboxylase carboxyl transferase subunit beta: HYN24_11470; acetyl-CoA carboxylase biotin carboxyl carrier protein: HYN24_14740.
- 3-Hydroxypropionyl-CoA <=> Propenoyl-CoA. 3-Hydroxypropionyl-CoA <=> Propenoyl-CoA + H2O (R03045, EC 4.2.1.17). Catalysed by enoyl-CoA hydratase: HYN24_00885; 3-hydroxyacyl-CoA dehydrogenase / enoyl-CoA hydratase / 3-hydroxybutyryl-CoA epimerase: HYN24_05790.
- Propenoyl-CoA <=> Propanoyl-CoA. Propanoyl-CoA + NADP+ <=> Propenoyl-CoA + NADPH + H+ (R00919, EC 1.3.1.-). Catalysed by acrylyl-CoA reductase (NADPH): HYN24_01815, HYN24_10450.
- Propanoyl-CoA <=> (S)-Methylmalonyl-CoA. ATP + Propanoyl-CoA + HCO3- <=> ADP + Orthophosphate + (S)-Methylmalonyl-CoA (R01859, EC 6.4.1.3). Catalysed by propionyl-CoA carboxylase alpha subunit: HYN24_14885; propionyl-CoA carboxylase beta subunit: HYN24_14890.
- (R)-Methylmalonyl-CoA <=> Succinyl-CoA (R00833, EC 5.4.99.2). Catalysed by methylmalonyl-CoA mutase: HYN24_14900.
- Crotonoyl-CoA <=> (S)-3-Hydroxybutanoyl-CoA. (S)-3-Hydroxybutanoyl-CoA <=> Crotonoyl-CoA + H2O (R03026, EC 4.2.1.17). Catalysed by enoyl-CoA hydratase: HYN24_00885; 3-hydroxyacyl-CoA dehydrogenase / enoyl-CoA hydratase / 3-hydroxybutyryl-CoA epimerase: HYN24_05790.
- (S)-3-Hydroxybutanoyl-CoA <=> Acetoacetyl-CoA. (S)-3-Hydroxybutanoyl-CoA + NAD+ <=> Acetoacetyl-CoA + NADH + H+ (R01975, EC 1.1.1.35). Catalysed by 3-hydroxyacyl-CoA dehydrogenase / enoyl-CoA hydratase / 3-hydroxybutyryl-CoA epimerase: HYN24_05790; 3-hydroxyacyl-CoA dehydrogenase: HYN24_05800.
- Acetoacetyl-CoA <=> Acetyl-CoA. 2 Acetyl-CoA <=> CoA + Acetoacetyl-CoA (R00238, EC 2.3.1.16, 2.3.1.9). Catalysed by acetyl-CoA C-acetyltransferase: HYN24_00515, HYN24_03070, HYN24_04975, HYN24_05785; acetyl-CoA acyltransferase: HYN24_05805.
- Acetoacetyl-CoA <=> (R)-3-Hydroxybutanoyl-CoA. (R)-3-Hydroxybutanoyl-CoA + NADP+ <=> Acetoacetyl-CoA + NADPH + H+ (R01977, EC 1.1.1.36). Catalysed by acetoacetyl-CoA reductase: HYN24_07570, phbB (HYN24_09355), phbB (HYN24_09360).
- (R)-3-Hydroxybutanoyl-CoA <=> Crotonoyl-CoA. (R)-3-Hydroxybutanoyl-CoA <=> Crotonoyl-CoA + H2O (R03027, EC 4.2.1.55). Catalysed by 3-hydroxybutyryl-CoA dehydratase: HYN24_12655.
- Oxaloacetate + Acetyl-CoA <=> Citrate. Citrate + CoA <=> Acetyl-CoA + H2O + Oxaloacetate (R00351, EC 2.3.3.1). Catalysed by citrate synthase: gltA (HYN24_05690), gltA (HYN24_09595).
- Isocitrate <=> Oxalosuccinate. Isocitrate + NADP+ <=> Oxalosuccinate + NADPH + H+ (R01899, EC 1.1.1.42). Catalysed by isocitrate dehydrogenase: HYN24_04420.
- Oxalosuccinate <=> 2-Oxoglutarate. Oxalosuccinate <=> 2-Oxoglutarate + CO2 (R00268, EC 1.1.1.42). Catalysed by isocitrate dehydrogenase: HYN24_04420.
- 2-Oxoglutarate <=> L-Glutamate. L-Glutamate + NADP+ + H2O <=> 2-Oxoglutarate + Ammonia + NADPH + H+ (R00248, EC 1.4.1.13, 1.4.1.3). Catalysed by glutamate dehydrogenase (NAD(P)+): HYN24_06370; glutamate synthase (NADPH) large chain: HYN24_01100; glutamate synthase (NADPH) small chain: HYN24_01105.
- 5-Oxopentanoate <=> Glutarate. 5-Oxopentanoate + NAD+ + H2O <=> Glutarate + NADH + H+ (R02401, EC 1.2.1.20). Catalysed by succinate-semialdehyde dehydrogenase / glutarate-semialdehyde dehydrogenase: HYN24_13885.
- Glutaryl-CoA <=> Crotonoyl-CoA. Glutaryl-CoA + Electron-transferring flavoprotein <=> Crotonoyl-CoA + Reduced electron-transferring flavoprotein + CO2 (R02488, EC 1.3.8.6). Catalysed by glutaryl-CoA dehydrogenase: HYN24_02290.
- Phenylacetic acid <=> Phenylacetyl-CoA. ATP + Phenylacetic acid + CoA <=> AMP + Diphosphate + Phenylacetyl-CoA (R02539, EC 6.2.1.30). Catalysed by phenylacetate-CoA ligase: paaF (HYN24_12260).
- 2-(1,2-Epoxy-1,2-dihydrophenyl)acetyl-CoA <=> 2-Oxepin-2(3H)-ylideneacetyl-CoA (R09837, EC 5.3.3.18). Catalysed by 2-(1,2-epoxy-1,2-dihydrophenyl)acetyl-CoA isomerase: HYN24_05740.
- 3-Oxo-5,6-dehydrosuberyl-CoA <=> 5-Carboxy-2-pentenoyl-CoA. 3-Oxo-5,6-dehydrosuberyl-CoA + CoA <=> 5-Carboxy-2-pentenoyl-CoA + Acetyl-CoA (R09839, EC 2.3.1.223). Catalysed by 2-(1,2-epoxy-1,2-dihydrophenyl)acetyl-CoA isomerase: HYN24_05740.
- 5-Carboxy-2-pentenoyl-CoA <=> (3S)-3-Hydroxyadipyl-CoA. 5-Carboxy-2-pentenoyl-CoA + H2O <=> (3S)-3-Hydroxyadipyl-CoA (R06942, EC 4.2.1.17). Catalysed by enoyl-CoA hydratase: HYN24_00885; 3-hydroxyacyl-CoA dehydrogenase / enoyl-CoA hydratase / 3-hydroxybutyryl-CoA epimerase: HYN24_05790.
- (3S)-3-Hydroxyadipyl-CoA <=> 3-Oxoadipyl-CoA. (3S)-3-Hydroxyadipyl-CoA + NAD+ <=> 3-Oxoadipyl-CoA + NADH + H+ (R06941, EC 1.1.1.35). Catalysed by 3-hydroxyacyl-CoA dehydrogenase / enoyl-CoA hydratase / 3-hydroxybutyryl-CoA epimerase: HYN24_05790.
- 3-Oxoadipyl-CoA <=> Succinyl-CoA. Succinyl-CoA + Acetyl-CoA <=> CoA + 3-Oxoadipyl-CoA (R00829, EC 2.3.1.16). Catalysed by acetyl-CoA acyltransferase: HYN24_05805.
- Acetate <=> Acetyl-CoA. ATP + Acetate + CoA <=> AMP + Diphosphate + Acetyl-CoA (R00235, EC 6.2.1.1). Catalysed by acetyl-CoA synthetase: acs (HYN24_09270).
- 10-Formyltetrahydrofolate <=> 5,10-Methenyltetrahydrofolate. 5,10-Methenyltetrahydrofolate + H2O <=> 10-Formyltetrahydrofolate + H+ (R01655, EC 3.5.4.9). Catalysed by methylenetetrahydrofolate dehydrogenase (NADP+) / methenyltetrahydrofolate cyclohydrolase: folD (HYN24_01980).
- 5,10-Methenyltetrahydrofolate <=> 5,10-Methylenetetrahydrofolate. 5,10-Methylenetetrahydrofolate + NADP+ <=> 5,10-Methenyltetrahydrofolate + NADPH (R01220, EC 1.5.1.5). Catalysed by methylenetetrahydrofolate dehydrogenase (NADP+) / methenyltetrahydrofolate cyclohydrolase: folD.
- 5,10-Methylenetetrahydrofolate <=> 5-Methyltetrahydrofolate. 5-Methyltetrahydrofolate + NAD+ <=> 5,10-Methylenetetrahydrofolate + NADH + H+ (R07168, EC 1.5.1.54). Catalysed by methylenetetrahydrofolate reductase (NADH): metF (HYN24_00940).
- (2R)-O-Phospho-3-sulfolactate <=> (2R)-3-Sulfolactate. (2R)-O-Phospho-3-sulfolactate + H2O <=> (2R)-3-Sulfolactate + Orthophosphate (R05789, EC 3.1.3.71). Catalysed by 2-phosphosulfolactate phosphatase: HYN24_11055.
- (2R)-3-Sulfolactate <=> 3-Sulfopyruvate. (2R)-3-Sulfolactate + NAD+ <=> 3-Sulfopyruvate + NADH + H+ (R07136, EC 1.1.1.37). Catalysed by malate dehydrogenase: HYN24_09630.
- L-Aspartate <=> 4-Phospho-L-aspartate. ATP + L-Aspartate <=> ADP + 4-Phospho-L-aspartate (R00480, EC 2.7.2.4). Catalysed by aspartate kinase: HYN24_08490.
- 4-Phospho-L-aspartate <=> L-Aspartate 4-semialdehyde. L-Aspartate 4-semialdehyde + Orthophosphate + NADP+ <=> 4-Phospho-L-aspartate + NADPH + H+ (R02291, EC 1.2.1.11). Catalysed by aspartate-semialdehyde dehydrogenase: asd (HYN24_11505).
- D-Fructose 6-phosphate <=> D-Fructose 1,6-bisphosphate. ATP + D-Fructose 6-phosphate <=> ADP + D-Fructose 1,6-bisphosphate (R00756, EC 2.7.1.11). Catalysed by ATP-dependent phosphofructokinase / diphosphate-dependent phosphofructokinase: HYN24_04015.
- (S)-Malate <=> Pyruvate + CO2. (S)-Malate + NADP+ <=> Pyruvate + CO2 + NADPH + H+ (R00216, EC 1.1.1.40). Catalysed by malate dehydrogenase (oxaloacetate-decarboxylating)(NADP+): HYN24_03135, HYN24_14760.
- Sulfate <=> Adenylyl sulfate. ATP + Sulfate <=> Diphosphate + Adenylyl sulfate (R00529, EC 2.7.7.4). Catalysed by sulfate adenylyltransferase subunit 1: HYN24_10050; sulfate adenylyltransferase subunit 2: cysD (HYN24_10045).
- 3'-Phosphoadenylyl sulfate <=> Sulfite. Thioredoxin + 3'-Phosphoadenylyl sulfate <=> Thioredoxin disulfide + Sulfite + Adenosine 3',5'-bisphosphate (R02021, EC 1.8.4.8). Catalysed by phosphoadenosine phosphosulfate reductase: HYN24_09935.
- Sulfite <=> Hydrogen sulfide. Hydrogen sulfide + 3 NADP+ + 3 H2O <=> Sulfite + 3 NADPH + 3 H+ (R00858, EC 1.8.1.2). Catalysed by sulfite reductase (NADPH) hemoprotein beta-component: HYN24_09925.
- Toluene <=> Benzyl alcohol. Benzyl alcohol + 2 Oxidized ferredoxin + H2O <=> Toluene + Oxygen + 2 Reduced ferredoxin + 2 H+ (R02550, EC 1.14.13.-). Catalysed by toluene monooxygenase system protein A: HYN24_09680; toluene monooxygenase system protein B: HYN24_09685; toluene monooxygenase system ferredoxin subunit: HYN24_09690; toluene monooxygenase system protein D: HYN24_09695; toluene monooxygenase system protein E: HYN24_09700; toluene monooxygenase electron transfer component: HYN24_09705.

Name of this pathway: Microbial metabolism in diverse environments - Dechloromonas sp. HYN0024
KEGG pathway dey01120
Class: Pathway map
